SRR9206399.asm1 (Gibbons-Lab/2021_microbiome_course_data): Membrane Lipid Metabolism
Organism: an organism or community that the file does not name
29 reactions and 14 genes.
The model file names no subsystems; reactions are grouped by the subsystem or pathway that their identifiers have in BiGG, VMH, KEGG or MetaCyc, so a group may be only a fragment of its pathway.

- 2 Acetyl-CoA <-> Acetoacetyl-CoA + CoA in the cytosol. Acetyl-CoA C-acetyltransferase (EC 2.3.1.9), no gene assigned.
- Acetyl-CoA + ATP + Bicarbonate -> ADP + H+ + Malonyl CoA + Phosphate in the cytosol. Acetyl-CoA carboxylase (EC 6.4.1.2), encoded by k141_31_60 or k141_31_61 or k141_53_319 or k141_86_8 or (k141_31_61 and k141_91_21) or (k141_31_62 and k141_86_8) or (k141_86_6 and k141_86_8) or (k141_86_8 and k141_91_21) or (k141_86_8 and k141_91_40) or (k141_86_6 and k141_86_8 and k141_91_40).
- Acyl carrier protein + Malonyl CoA <-> CoA + Malonyl-[acyl-carrier protein] in the cytosol. Malonyl-CoA-ACP transacylase (EC 2.3.1.-, 2.3.1.0, 2.3.1.39, 2.3.1.85, 2.3.1.86), encoded by k141_57_150 or (k141_49_121 and k141_57_150).
- FAD + Hexanoyl-CoA (n-C6:0CoA) <-> FADH2 + Trans-Hex-2-enoyl-CoA in the cytosol. Acyl-CoA dehydrogenase (hexanoyl-CoA) (EC 1.3.99.3), encoded by k141_42_24.
- (S)-3-Hydroxyhexanoyl-CoA <-> H2O + Trans-Hex-2-enoyl-CoA in the cytosol. 3-hydroxyacyl-CoA dehydratase (3-hydroxyhexanoyl-CoA) (EC 4.2.1.17, 4.2.1.74), encoded by k141_79_40.
- FAD + Octanoyl-CoA (n-C8:0CoA) <-> FADH2 + Trans-Oct-2-enoyl-CoA in the cytosol. Acyl-CoA dehydrogenase (octanoyl-CoA) (EC 1.3.3.6, 1.3.8.7, 1.3.8.8, 1.3.99.-, 1.3.99.3), encoded by k141_42_24.
- (S)-3-Hydroxyoctanoyl-CoA <-> H2O + Trans-Oct-2-enoyl-CoA in the cytosol. 3-hydroxyacyl-CoA dehydratase (3-hydroxyoctanoyl-CoA) (EC 4.2.1.17, 4.2.1.74), encoded by k141_79_40.
- Decanoyl-CoA (n-C10:0CoA) + FAD <-> Trans-Dec-2-enoyl-CoA + FADH2 in the cytosol. Acyl-CoA dehydrogenase (decanoyl-CoA) (EC 1.3.99.3), encoded by k141_42_24.
- (S)-3-Hydroxydecanoyl-CoA <-> Trans-Dec-2-enoyl-CoA + H2O in the cytosol. 3-hydroxyacyl-CoA dehydratase (3-hydroxydecanoyl-CoA) (EC 4.2.1.17, 4.2.1.74), encoded by k141_79_40.
- Dodecanoyl-CoA (n-C12:0CoA) + FAD <-> Trans-Dodec-2-enoyl-CoA + FADH2 in the cytosol. Acyl-CoA dehydrogenase (dodecanoyl-CoA) (EC 1.3.3.6, 1.3.8.7, 1.3.8.8, 1.3.99.-, 1.3.99.3), encoded by k141_42_24.
- (S)-3-Hydroxydodecanoyl-CoA <-> Trans-Dodec-2-enoyl-CoA + H2O in the cytosol. 3-hydroxyacyl-CoA dehydratase (3-hydroxydodecanoyl-CoA) (EC 4.2.1.17, 4.2.1.74), encoded by k141_79_40.
- FAD + Tetradecanoyl-CoA (n-C14:0CoA) <-> FADH2 + Trans-Tetradec-2-enoyl-CoA in the cytosol. Acyl-CoA dehydrogenase (tetradecanoyl-CoA) (EC 1.3.3.6, 1.3.8.7, 1.3.8.8, 1.3.8.9, 1.3.99.-, 1.3.99.3), encoded by k141_42_24.
- Tetradecenoyl-CoA (n-C14:1CoA) <-> Trans-Tetradec-2-enoyl-CoA in the cytosol. 3-cis-2-trans-enoyl-CoA isomerase (EC 5.3.3.8), encoded by k141_79_40.
- (S)-3-Hydroxytetradecanoyl-CoA <-> H2O + Trans-Tetradec-2-enoyl-CoA in the cytosol. 3-hydroxyacyl-CoA dehydratase (3-hydroxytetradecanoyl-CoA) (EC 4.2.1.17, 4.2.1.74), encoded by k141_79_40.
- FAD + Palmitoyl-CoA (n-C16:0CoA) <-> FADH2 + Trans-Hexadec-2-enoyl-CoA in the cytosol. Acyl-CoA dehydrogenase (hexadecanoyl-CoA) (EC 1.3.3.6, 1.3.8.7, 1.3.8.8, 1.3.8.9, 1.3.99.-, 1.3.99.3), encoded by k141_42_24.
- Hexadecenoyl-CoA (n-C16:1CoA) <-> Trans-Hexadec-2-enoyl-CoA in the cytosol. 3-cis-2-trans-enoyl-CoA isomerase (EC 5.3.3.8), encoded by k141_79_40.
- (S)-3-Hydroxyhexadecanoyl-CoA <-> H2O + Trans-Hexadec-2-enoyl-CoA in the cytosol. 3-hydroxyacyl-CoA dehydratase (3-hydroxyhexadecanoyl-CoA) (EC 4.2.1.17, 4.2.1.74), encoded by k141_79_40.
- FAD + Stearoyl-CoA (n-C18:0CoA) <-> FADH2 + Trans-Octadec-2-enoyl-CoA in the cytosol. Acyl-CoA dehydrogenase (octadecanoyl-CoA), encoded by k141_42_24.
- Octadecenoyl-CoA (n-C18:1CoA) <-> Trans-Octadec-2-enoyl-CoA in the cytosol. 3-cis-2-trans-enoyl-CoA isomerase (EC 5.3.3.8), encoded by k141_79_40.
- (S)-3-Hydroxyoctadecanoyl-CoA <-> H2O + Trans-Octadec-2-enoyl-CoA in the cytosol. 3-hydroxyacyl-CoA dehydratase (3-hydroxyoctadecanoyl-CoA) (EC 4.2.1.134, 4.2.1.17), encoded by k141_79_40.
- (S)-3-Hydroxybutanoyl-CoA <-> Crotonoyl-CoA + H2O in the cytosol. 3-hydroxyacyl-CoA dehydratase (3-hydroxybutanoyl-CoA) (EC 4.2.1.150, 4.2.1.17, 4.2.1.55), encoded by k141_79_40.
- Crotonoyl-CoA + FADH2 -> Butanoyl-CoA + FAD in the cytosol. Acyl-CoA dehydrogenase (butanoyl-CoA), encoded by k141_42_24 or k141_42_25 or k141_42_26.
- Acetyl-CoA + Butanoyl-CoA <-> 3-Oxohexanoyl-CoA + CoA in the cytosol. Acetyl-CoA C-acyltransferase (butanoyl-CoA) (r) (EC 2.3.1.16, 2.3.1.9), no gene assigned.
- Butanoyl-CoA + FAD -> Crotonoyl-CoA + FADH2 in the cytosol. Acyl-CoA dehydrogenase (butanoyl-CoA) (EC 1.3.3.6, 1.3.8.1, 1.3.8.7, 1.3.99.-, 1.3.99.3), encoded by k141_42_24.
- Acetyl-CoA + Propanoyl-CoA <-> 3-Ocopentanoyl-CoA + CoA in the cytosol. Acetyl-CoA C-acyltransferase (3-oxovaleryl-CoA), no gene assigned.
- 3-Ocopentanoyl-CoA + H+ + NADH <-> 3-Hydroxypentoyl-CoA + NAD+ in the cytosol. 3-hydroxyacyl-CoA dehydrogenase (3-hydroxyacyl-CoA dehydrogenase (3-oxovaleryl-CoA)), no gene assigned.
- 3-Hydroxypentoyl-CoA <-> H2O + Pent-2-enoyl-CoA in the cytosol. 3-hydroxyacyl-CoA dehydratase (3-hydroxypentanoyl-CoA), encoded by k141_79_40.
- 3-Oxooctadecanoyl-CoA + H+ + NADH <-> (S)-3-Hydroxyoctadecanoyl-CoA + NAD+ in the cytosol. 3-hydroxyacyl-CoA dehydrogenase (3-oxooctadecanoyl-CoA), peroxisomal (EC 1.1.1.35), no gene assigned.
- (S)-3-Hydroxyoctadecanoyl-CoA + NAD+ -> 3-Oxooctadecanoyl-CoA + H+ + NADH in the cytosol. 3-hydroxyacyl-CoA dehydrogenase (3-oxooctadecanoyl-CoA) (EC 1.1.1.35), encoded by k141_79_40.